One subsystem of Male whole body metabolic reconstruction, Harvetta. (Digital-Metabolic-Twin-Centre/gpuGEM), a genome-scale metabolic model of Homo sapiens: 1912 reactions and 110 genes (part 8 of 8).

reaction | equation | compartment | EC | gene rule | PMID
Adenylyl-Sulfate Kinase | ATP + Adenosine phosphosulfate => Hydrogen Ion + ADP + Phosphoadenosine phosphosulfate | cytosol | 2.7.1.25 | PAPSS2 or PAPSS1 | -
Thioredoxin Reductase (NADPH) | Hydrogen Ion + NADPH + Oxidized Thioredoxin => NADP + Reduced Thioredoxin | cytosol | 1.6.4.5, 1.8.1.9 | TXNRD1 or TXNRD1 or TXNRD1 or TXNRD1 | -
Ribonucleoside-Diphosphate Reductase (CDP) | CDP + Reduced Thioredoxin => H2O + Oxidized Thioredoxin + dCDP | cytosol | 1.17.4.1 | (RRM1 and RRM2) or RRM2B | -
"Cytidylate Kinase (dCMP, UTP)" | dCMP + Uridine triphosphate <=> Uridine 5'-diphosphate + dCDP | cytosol | - | CMPK1 | -
UMP Kinase (dCTP) | dCTP + Uridine 5'-monophosphate <=> Uridine 5'-diphosphate + dCDP | cytosol | - | CMPK1 | -
Nucleoside-Diphosphate Kinase (ATP:dCDP) | ATP + dCDP <=> ADP + dCTP | cytosol | 2.7.4.6 | NME4 | -
Nucleoside-Diphosphate Kinase (ATP:UDP) | ATP + Uridine 5'-diphosphate <=> ADP + Uridine triphosphate | cytosol | 2.7.4.6 | (NME2 and NME1) or (NME1 and NME2) | -
CTP Synthase (NH3) | Ammonia + ATP + Uridine triphosphate => 2 Hydrogen Ion + ADP + Phosphate + Cytidine triphosphate | cytosol | 6.3.4.2 | CTPS1 or CTPS2 | -
Guanosine Aminohydrolase | H2O + Hydrogen Ion + Guanosine <=> Ammonia + Xanthosine | cytosol | 3.5.4.15 | - | -
UMP Kinase | ATP + Uridine 5'-monophosphate <=> ADP + Uridine 5'-diphosphate | cytosol | 2.7.4.14, 2.7.4.22, 2.7.4.4 | CMPK1 | -
Cytidylate Kinase (CMP) | ATP + Cytidine monophosphate <=> ADP + CDP | cytosol | 2.7.4.14, 2.7.4.25 | CMPK1 | -
Guanylate Kinase (GMP:ATP) | ATP + Guanosine monophosphate <=> ADP + Guanosine diphosphate | cytosol | 2.7.4.8 | GUK1 | -
Nucleoside-Diphosphate Kinase (ATP:GDP) | ATP + Guanosine diphosphate <=> ADP + Guanosine triphosphate | cytosol | 2.7.4.6 | (NME3) or (NME2 and NME1) or (NME6) or (NME7) or (NME7) or (NME2 and NME1) | -
Guanylate Cyclase | Guanosine triphosphate => Cyclic GMP + Pyrophosphate | cytosol | 4.6.1.1, 4.6.1.2 | (GUCY1A2 and GUCY1B1) or NPR2 or (GUCY1A1 and GUCY1B2) or GUCY2F or NPR2 or GUCY2C or NPR1 or (GUCY1A2 and GUCY1B2) or GUCY2D or (GUCY1A1 and GUCY1B1) | -
"3', 5'-Cyclic-Nucleotide Phosphodiesterase" | H2O + Cyclic GMP => Hydrogen Ion + Guanosine monophosphate | cytosol | 3.1.4.17, 3.1.4.35 | (PDE3A) or (PDE6C) or (PDE9A) or (PDE11A) or (PDE9A) or (PDE1A) or (PDE9A) or (PDE9A) or (PDE5A) or (PDE10A) or (PDE9A) or (PDE6A and PDE6B and PDE6H) or (PDE3B) or (PDE9A) or (PDE9A) or (PDE1C) or (PDE1A) or (PDE2A) or (PDE9A) or (PDE1B) or (PDE9A) or (PDE9A) or (PDE9A) or (PDE5A) or (PDE9A) or (PDE9A) or (PDE9A) or (PDE9A) or (PDE3B) or (PDE5A) or (PDE9A) or (PDE6A and PDE6C and PDE6B and PDE6D and PDE6G) or (PDE9A) | -
5'-Nucleotidase (GMP) | H2O + Guanosine monophosphate => Phosphate + Guanosine | cytosol | 3.1.3.5 | NT5E or NT5C | -
IMP Dehydrogenase | H2O + NAD + Inosinic acid => Hydrogen Ion + NADH + Xanthylic acid | cytosol | 1.1.1.205 | IMPDH1 or IMPDH2 or IMPDH1 | -
GMP Synthase | H2O + ATP + L-Glutamine + Xanthylic acid => 2 Hydrogen Ion + L-Glutamic acid + AMP + Pyrophosphate + Guanosine monophosphate | cytosol | 6.3.5.2 | GMPS | -
ATPcytidine 5-Phosphotransferase | ATP + Cytidine => Hydrogen Ion + ADP + Cytidine monophosphate | cytosol | 2.7.1.213, 2.7.1.48 | UCK2 or UCK1 | -
Deoxyuridine Kinase (ATP:Deoxyuridine) | ATP + Deoxyuridine => Hydrogen Ion + ADP + dUMP | cytosol | 2.7.1.145, 2.7.1.21 | TK1 or TK2 | -
Adenylate Kinase | ATP + AMP <=> 2 ADP | cytosol | 2.7.4.3 | AK4 or AK4 or AK2 or AK2 or AK2 or AK4 | -
"3', 5'-Bisphosphate Nucleotidase" | H2O + "Adenosine 3',5'-diphosphate" => Phosphate + AMP | cytosol | 3.1.3.7, 3.1.3.97 | BPNT1 | -
5'-Nucleotidase (AMP) | H2O + AMP => Phosphate + Adenosine | cytosol | 3.1.3.5 | NT5E or NT5C | -
Purine-Nucleoside Phosphorylase (Adenosine) | Phosphate + Adenosine <=> Adenine + Ribose 1-phosphate | cytosol | 2.4.2.1 | PNP | -
Adenosine Kinase | ATP + Adenosine => Hydrogen Ion + ADP + AMP | cytosol | 2.7.1.20, 2.7.1.74 | - | -
ADPribose Diphosphatase | H2O + Adenosine diphosphate ribose => 2 Hydrogen Ion + AMP + D-Ribose 5-phosphate | cytosol | 3.6.1.13 | NUDT5 | -
Deoxyuridine Kinase (ATP:Deoxyuridine) | ATP + Deoxyuridine => Hydrogen Ion + ADP + dUMP | cytosol | 2.7.1.145, 2.7.1.21 | TK1 or TK2 | -
Thymidylate Synthase | "5,10-Methylene-THF" + dUMP => Dihydrofolic acid + 5-Thymidylic acid | cytosol | 2.1.1.45 | TYMS | -
Nucleoside-Diphosphatase (GDP), Extracellular (Colon) | H2O + Guanosine diphosphate => Hydrogen Ion + Phosphate + Guanosine monophosphate | luC | - | CANT1 or ENTPD1 or ENTPD8 or ENTPD3 | -
5'-Nucleotidase (GMP), Extracellular (Colon) | H2O + Guanosine monophosphate => Phosphate + Guanosine | luC | - | NT5E or NT5C | -
Deoxyadenosine Deaminase, Extracellular (Colon) | Hydrogen Ion + H2O + Deoxyadenosine => Ammonia + Deoxyinosine | luC | - | ADA | -
"Adenosine Kinase, Mitochondrial" | ATP + Adenosine => Hydrogen Ion + ADP + AMP | mitochondrion | 2.7.1.20, 2.7.1.74 | - | -
"Adenylate Kinase, Mitochondrial" | ATP + AMP <=> 2 ADP | mitochondrion | 2.7.4.3 | AK4 or AK4 or AK2 or AK2 or AK2 or AK4 | -
ATP Diphosphohydrolase | 2 H2O + ATP => 2 Hydrogen Ion + 2 Phosphate + AMP | extracellular space | 3.6.1.5 | ENTPD2 or ENTPD2 or ENTPD1 or ENTPD3 or ENTPD6 or ENTPD5 | -
"5'-Nucleotidase (AMP), Extracellular" | H2O + AMP => Adenosine + Phosphate | extracellular space | 3.1.3.5 | NT5E or NT5C | -
Nucleoside-Diphosphate Kinase (ATP:dTDP) | ATP + dTDP <=> ADP + Thymidine 5'-triphosphate | cytosol | 2.7.4.6 | NME4 | -
Deoxyuridine Phosphorylase | Phosphate + Deoxyuridine <=> Deoxyribose 1-phosphate + Uracil | cytosol | 2.4.2.1, 2.4.2.2, 2.4.2.3, 2.4.2.4 | PNP or UPP2 | -
Purine-Nucleoside Phosphorylase (Adenosine) | Phosphate + Adenosine <=> Adenine + Ribose 1-phosphate | cytosol | 2.4.2.1 | PNP | -
Deoxyguanosine Kinase | ATP + Deoxyguanosine => Hydrogen Ion + ADP + 2'-Deoxyguanosine 5'-monophosphate | mitochondrion | 2.7.1.113, 2.7.1.145, 2.7.1.74 | DGUOK or DGUOK or DGUOK or DGUOK or DGUOK | -
"Deoxyguanylate Kinase (dGMP:dATP), Mitochondrial" | Deoxyadenosine triphosphate + 2'-Deoxyguanosine 5'-monophosphate <=> dADP + dGDP | mitochondrion | - | - | -
"Nucleoside-Diphosphate Kinase (ATP:dGDP), Mitochondrial" | ATP + dGDP => ADP + dGTP | mitochondrion | 2.7.4.6 | NME4 or NME6 | -
"Nucleoside-Diphosphate Kinase (ATP:dCDP), Mitochondrial" | ATP + dCDP => ADP + dCTP | mitochondrion | 2.7.4.6 | NME4 | -
Deoxyadenosine Kinase | ATP + Deoxyadenosine => Hydrogen Ion + ADP + Deoxyadenosine monophosphate | cytosol | 2.7.1.145, 2.7.1.74, 2.7.1.76 | - | -
"Nucleoside-Diphosphate Kinase (ATP:dTDP), Mitochondrial" | ATP + dTDP => ADP + Thymidine 5'-triphosphate | mitochondrion | 2.7.4.6 | NME4 | -
"Nucleoside-Diphosphate Kinase (ATP:dGDP), Mitochondrial" | ATP + dGDP => ADP + dGTP | mitochondrion | 2.7.4.6 | NME4 or NME6 | -
Deoxyadenosine Kinase | ATP + Deoxyadenosine => Hydrogen Ion + ADP + Deoxyadenosine monophosphate | cytosol | 2.7.1.145, 2.7.1.74, 2.7.1.76 | - | -
Deoxyguanosine Kinase | ATP + Deoxyguanosine => Hydrogen Ion + ADP + 2'-Deoxyguanosine 5'-monophosphate | mitochondrion | 2.7.1.113, 2.7.1.145, 2.7.1.74 | DGUOK or DGUOK or DGUOK or DGUOK or DGUOK | -
"Deoxyguanylate Kinase (dGMP:dATP), Mitochondrial" | Deoxyadenosine triphosphate + 2'-Deoxyguanosine 5'-monophosphate <=> dADP + dGDP | mitochondrion | - | - | -
"Nucleoside-Diphosphate Kinase (ATP:dGDP), Mitochondrial" | ATP + dGDP => ADP + dGTP | mitochondrion | 2.7.4.6 | NME4 or NME6 | -
"Nucleoside-Diphosphatase (UDP), Endoplasmic Reticulum" | H2O + Uridine 5'-diphosphate => Hydrogen Ion + Phosphate + Uridine 5'-monophosphate | endoplasmic reticulum | 3.6.1.5, 3.6.1.6 | CANT1 or ENTPD5 or ENTPD4 | -
Deoxyuridine Phosphorylase | Phosphate + Deoxyuridine <=> Deoxyribose 1-phosphate + Uracil | cytosol | 2.4.2.1, 2.4.2.2, 2.4.2.3, 2.4.2.4 | PNP or UPP2 | -
Thymidylate Synthase | "5,10-Methylene-THF" + dUMP => Dihydrofolic acid + 5-Thymidylic acid | cytosol | 2.1.1.45 | TYMS | -
DTMP Kinase | ATP + 5-Thymidylic acid => ADP + dTDP | cytosol | 2.7.4.12, 2.7.4.13, 2.7.4.9 | DTYMK | -
Nucleoside-Diphosphate Kinase (ATP:dTDP) | ATP + dTDP <=> ADP + Thymidine 5'-triphosphate | cytosol | 2.7.4.6 | NME4 | -
Deoxyuridine Kinase (ATP:Deoxyuridine) | ATP + Deoxyuridine => Hydrogen Ion + ADP + dUMP | cytosol | 2.7.1.145, 2.7.1.21 | TK1 or TK2 | -
Thymidylate Synthase | "5,10-Methylene-THF" + dUMP => Dihydrofolic acid + 5-Thymidylic acid | cytosol | 2.1.1.45 | TYMS | -
DTMP Kinase | ATP + 5-Thymidylic acid => ADP + dTDP | cytosol | 2.7.4.12, 2.7.4.13, 2.7.4.9 | DTYMK | -
Nucleoside-Diphosphate Kinase (ATP:dTDP) | ATP + dTDP <=> ADP + Thymidine 5'-triphosphate | cytosol | 2.7.4.6 | NME4 | -
Deoxyuridine Phosphorylase | Phosphate + Deoxyuridine <=> Uracil + Deoxyribose 1-phosphate | cytosol | 2.4.2.1, 2.4.2.2, 2.4.2.3, 2.4.2.4 | PNP or UPP2 | -
"Nucleoside-Diphosphate Kinase (ATP:dTDP), Mitochondrial" | ATP + dTDP => ADP + Thymidine 5'-triphosphate | mitochondrion | 2.7.4.6 | NME4 | -
Purine-Nucleoside Phosphorylase (Adenosine) | Phosphate + Adenosine <=> Adenine + Ribose 1-phosphate | cytosol | 2.4.2.1 | PNP | -
Deoxyguanosine Kinase | ATP + Deoxyguanosine => Hydrogen Ion + ADP + 2'-Deoxyguanosine 5'-monophosphate | mitochondrion | 2.7.1.113, 2.7.1.145, 2.7.1.74 | DGUOK or DGUOK or DGUOK or DGUOK or DGUOK | -
"Deoxyguanylate Kinase (dGMP:dATP), Mitochondrial" | Deoxyadenosine triphosphate + 2'-Deoxyguanosine 5'-monophosphate <=> dADP + dGDP | mitochondrion | - | - | -
"Nucleoside-Diphosphate Kinase (ATP:dADP), Mitochondrial" | ATP + dADP => ADP + Deoxyadenosine triphosphate | mitochondrion | 2.7.4.6 | NME4 or NME6 | -
"Nucleoside-Diphosphate Kinase (ATP:dGDP), Mitochondrial" | ATP + dGDP => ADP + dGTP | mitochondrion | 2.7.4.6 | NME4 or NME6 | -
Deoxyuridine Kinase (ATP:Deoxyuridine) | ATP + Deoxyuridine => Hydrogen Ion + ADP + dUMP | cytosol | 2.7.1.145, 2.7.1.21 | TK1 or TK2 | -
Thymidylate Synthase | "5,10-Methylene-THF" + dUMP => Dihydrofolic acid + 5-Thymidylic acid | cytosol | 2.1.1.45 | TYMS | -
DTMP Kinase | ATP + 5-Thymidylic acid => ADP + dTDP | cytosol | 2.7.4.12, 2.7.4.13, 2.7.4.9 | DTYMK | -
Nucleoside-Diphosphate Kinase (ATP:dTDP) | ATP + dTDP <=> ADP + Thymidine 5'-triphosphate | cytosol | 2.7.4.6 | NME4 | -
Thymidylate Synthase | "5,10-Methylene-THF" + dUMP => Dihydrofolic acid + 5-Thymidylic acid | cytosol | 2.1.1.45 | TYMS | -
Deoxyadenosine Kinase | ATP + Deoxyadenosine => Hydrogen Ion + ADP + Deoxyadenosine monophosphate | cytosol | 2.7.1.145, 2.7.1.74, 2.7.1.76 | - | -
Thymidylate Synthase | "5,10-Methylene-THF" + dUMP => Dihydrofolic acid + 5-Thymidylic acid | cytosol | 2.1.1.45 | TYMS | -
"Adenylate Kinase, Mitochondrial" | ATP + AMP <=> 2 ADP | mitochondrion | 2.7.4.3 | AK4 or AK4 or AK2 or AK2 or AK2 or AK4 | -
"Adenosine Kinase, Mitochondrial" | ATP + Adenosine => Hydrogen Ion + ADP + AMP | mitochondrion | 2.7.1.20, 2.7.1.74 | - | -
Deoxyadenosine Kinase | ATP + Deoxyadenosine => Hydrogen Ion + ADP + Deoxyadenosine monophosphate | cytosol | 2.7.1.145, 2.7.1.74, 2.7.1.76 | - | -
"Nucleoside-Diphosphate Kinase (ATP:dCDP), Mitochondrial" | ATP + dCDP => ADP + dCTP | mitochondrion | 2.7.4.6 | NME4 | -
Nucleoside-Diphosphate Kinase (ATP:IDP) | ATP + IDP <=> ADP + Inosine triphosphate | cytosol | 2.7.4.6 | (NME2 and NME1) or (NME1 and NME2) | -
ATPcytidine 5-Phosphotransferase | ATP + Cytidine => Hydrogen Ion + ADP + Cytidine monophosphate | cytosol | 2.7.1.213, 2.7.1.48 | UCK2 or UCK1 | -
ATP:Deoxyguanosine 5-Phosphotransferase | ATP + Deoxyguanosine => Hydrogen Ion + ADP + 2'-Deoxyguanosine 5'-monophosphate | cytosol | 2.7.1.113 | DGUOK | -
CTP Synthase (NH3) | Ammonia + ATP + Uridine triphosphate => 2 Hydrogen Ion + ADP + Phosphate + Cytidine triphosphate | cytosol | 6.3.4.2 | CTPS1 or CTPS2 | -
Deoxyadenosine Kinase | ATP + Deoxyadenosine => Hydrogen Ion + ADP + Deoxyadenosine monophosphate | cytosol | 2.7.1.145, 2.7.1.74, 2.7.1.76 | - | -
Adenylate Kinase | ATP + AMP <=> 2 ADP | cytosol | 2.7.4.3 | AK4 or AK4 or AK2 or AK2 or AK2 or AK4 | -
Deoxyadenosine Kinase | ATP + Deoxyadenosine => Hydrogen Ion + ADP + Deoxyadenosine monophosphate | cytosol | 2.7.1.145, 2.7.1.74, 2.7.1.76 | - | -
Deoxyuridine Kinase (ATP:Deoxyuridine) | ATP + Deoxyuridine => Hydrogen Ion + ADP + dUMP | cytosol | 2.7.1.145, 2.7.1.21 | TK1 or TK2 | -
Thymidylate Synthase | "5,10-Methylene-THF" + dUMP => Dihydrofolic acid + 5-Thymidylic acid | cytosol | 2.1.1.45 | TYMS | -
Deoxyadenosine Kinase | ATP + Deoxyadenosine => Hydrogen Ion + ADP + Deoxyadenosine monophosphate | cytosol | 2.7.1.145, 2.7.1.74, 2.7.1.76 | - | -
Deoxyguanosine Kinase | ATP + Deoxyguanosine => Hydrogen Ion + ADP + 2'-Deoxyguanosine 5'-monophosphate | mitochondrion | 2.7.1.113, 2.7.1.145, 2.7.1.74 | DGUOK or DGUOK or DGUOK or DGUOK or DGUOK | -
"Deoxyguanylate Kinase (dGMP:dATP), Mitochondrial" | Deoxyadenosine triphosphate + 2'-Deoxyguanosine 5'-monophosphate <=> dADP + dGDP | mitochondrion | - | - | -
Deoxyadenosine Kinase | ATP + Deoxyadenosine => Hydrogen Ion + ADP + Deoxyadenosine monophosphate | cytosol | 2.7.1.145, 2.7.1.74, 2.7.1.76 | - | -
Nucleoside-Diphosphate Kinase (ATP:IDP) | ATP + IDP <=> ADP + Inosine triphosphate | cytosol | 2.7.4.6 | (NME2 and NME1) or (NME1 and NME2) | -
Thymidine Kinase (ATP:Thymidine) | ATP + Thymidine => Hydrogen Ion + ADP + 5-Thymidylic acid | cytosol | 2.7.1.145, 2.7.1.21 | TK2 | -
Thymidine Kinase (ATP:Thymidine) | ATP + Thymidine => Hydrogen Ion + ADP + 5-Thymidylic acid | cytosol | 2.7.1.145, 2.7.1.21 | TK2 | -
"Cytidylate Kinase (CMP), Nuclear" | ATP + Cytidine monophosphate <=> ADP + CDP | nucleus | 2.7.4.14, 2.7.4.25 | CMPK1 | -
"Nucleoside-Diphosphate Kinase (ATP:CDP), Nuclear" | ATP + CDP <=> Cytidine triphosphate + ADP | nucleus | 2.7.4.6 | (NME2 and NME1) or (NME1 and NME2) | -
"Cytidylate Kinase (CMP, CTP), Nuclear" | Cytidine triphosphate + Cytidine monophosphate <=> 2 CDP | nucleus | - | CMPK1 | -
"Cytidylate Kinase (CMP), Nuclear" | Guanosine triphosphate + Cytidine monophosphate <=> Guanosine diphosphate + CDP | nucleus | - | CMPK1 | -
"Cytidylate Kinase (CMP, UTP), Nuclear" | Uridine triphosphate + Cytidine monophosphate <=> Uridine 5'-diphosphate + CDP | nucleus | - | CMPK1 | -
"UMP Kinase (CTP), Nuclear" | Cytidine triphosphate + Uridine 5'-monophosphate <=> Uridine 5'-diphosphate + CDP | nucleus | - | CMPK1 | -
"Nucleoside-Diphosphate Kinase (ATP:UDP), Nuclear" | ATP + Uridine 5'-diphosphate <=> Uridine triphosphate + ADP | nucleus | 2.7.4.6 | (NME2 and NME1) or (NME1 and NME2) | -
"UMP Kinase (UTP), Nuclear" | Uridine triphosphate + Uridine 5'-monophosphate <=> 2 Uridine 5'-diphosphate | nucleus | - | CMPK1 | -
"UMP Kinase (GTP), Nuclear" | Guanosine triphosphate + Uridine 5'-monophosphate <=> Guanosine diphosphate + Uridine 5'-diphosphate | nucleus | - | CMPK1 | -
"Nucleoside-Diphosphate Kinase (ATP:GDP), Nuclear" | ATP + Guanosine diphosphate <=> Guanosine triphosphate + ADP | nucleus | 2.7.4.6 | (NME2 and NME1) or (NME1 and NME2) | -
"UMP Kinase, Nuclear" | ATP + Uridine 5'-monophosphate <=> ADP + Uridine 5'-diphosphate | nucleus | 2.7.4.14, 2.7.4.22, 2.7.4.4 | CMPK1 | -
DUTP Diphosphatase | H2O + Deoxyuridine triphosphate => Hydrogen Ion + Pyrophosphate + dUMP | mitochondrion | 3.6.1.-, 3.6.1.23, 3.6.1.9 | DUT or ITPA | -
"5'-Nucleotidase (dUMP), Mitochondrial" | H2O + dUMP => Phosphate + Deoxyuridine | mitochondrion | 3.1.3.5, 3.1.3.89 | NT5M | -
"Uridylate Kinase (dUMP), Mitochondrial" | ATP + dUMP <=> ADP + dUDP | mitochondrion | 2.7.4.13, 2.7.4.4, 2.7.4.9 | DTYMK | -
"Nucleoside-Diphosphate Kinase (ATP:dUDP), Mitochondrial" | ATP + dUDP <=> ADP + Deoxyuridine triphosphate | mitochondrion | 2.7.4.6 | NME4 or NME6 | -
Adentylate Kinase (GTP) | AMP + Guanosine triphosphate <=> ADP + Guanosine diphosphate | mitochondrion | 2.7.4.10, 2.7.4.4 | AK3 | -
"Nucleoside-Diphosphate Kinase (ATP:GDP), Mitochondrial" | ATP + Guanosine diphosphate <=> ADP + Guanosine triphosphate | mitochondrion | 2.7.4.6 | NME4 or NME6 | -
Deoxyadenosine Kinase | ATP + Deoxyadenosine => Hydrogen Ion + ADP + Deoxyadenosine monophosphate | cytosol | 2.7.1.145, 2.7.1.74, 2.7.1.76 | - | -
5'-Nucleotidase (dAMP) | H2O + Deoxyadenosine monophosphate => Phosphate + Deoxyadenosine | cytosol | 3.1.3.5, 3.1.3.89 | NT5C2 or NT5C or NT5C1B or NT5C1B or NT5C1A or NT5C3A or NT5E | -
DUTP Diphosphatase | H2O + Deoxyuridine triphosphate => Hydrogen Ion + Pyrophosphate + dUMP | mitochondrion | 3.6.1.-, 3.6.1.23, 3.6.1.9 | DUT or ITPA | -
"5'-Nucleotidase (dUMP), Mitochondrial" | H2O + dUMP => Phosphate + Deoxyuridine | mitochondrion | 3.1.3.5, 3.1.3.89 | NT5M | -
"Uridylate Kinase (dUMP), Mitochondrial" | ATP + dUMP <=> ADP + dUDP | mitochondrion | 2.7.4.13, 2.7.4.4, 2.7.4.9 | DTYMK | -
"Nucleoside-Diphosphate Kinase (ATP:dUDP), Mitochondrial" | ATP + dUDP <=> ADP + Deoxyuridine triphosphate | mitochondrion | 2.7.4.6 | NME4 or NME6 | -
"5'-Nucleotidase (dTMP), Mitochondrial" | H2O + 5-Thymidylic acid => Phosphate + Thymidine | mitochondrion | 3.1.3.35, 3.1.3.5, 3.1.3.89 | NT5M | -
Thymidine Kinase (ATP:Thymidine) | ATP + Thymidine => Hydrogen Ion + ADP + 5-Thymidylic acid | mitochondrion | 2.7.1.145, 2.7.1.21 | TK2 | -
ATP:Deoxyguanosine 5-Phosphotransferase | ATP + Deoxyguanosine => Hydrogen Ion + ADP + 2'-Deoxyguanosine 5'-monophosphate | cytosol | 2.7.1.113 | DGUOK | -
5'-Nucleotidase (dGMP) | H2O + 2'-Deoxyguanosine 5'-monophosphate => Phosphate + Deoxyguanosine | cytosol | 3.1.3.5, 3.1.3.89 | NT5C2 or NT5C or NT5C1B or NT5C1B or NT5C1A or NT5C3A or NT5E | -
Adentylate Kinase (GTP) | AMP + Guanosine triphosphate <=> ADP + Guanosine diphosphate | mitochondrion | 2.7.4.10, 2.7.4.4 | AK3 | -
"Nucleoside-Diphosphate Kinase (ATP:GDP), Mitochondrial" | ATP + Guanosine diphosphate <=> ADP + Guanosine triphosphate | mitochondrion | 2.7.4.6 | NME4 or NME6 | -
DUTP Diphosphatase | H2O + Deoxyuridine triphosphate => Hydrogen Ion + Pyrophosphate + dUMP | mitochondrion | 3.6.1.-, 3.6.1.23, 3.6.1.9 | DUT or ITPA | -
"Uridylate Kinase (dUMP), Mitochondrial" | ATP + dUMP <=> ADP + dUDP | mitochondrion | 2.7.4.13, 2.7.4.4, 2.7.4.9 | DTYMK | -
"Nucleoside-Diphosphate Kinase (ATP:dUDP), Mitochondrial" | ATP + dUDP <=> ADP + Deoxyuridine triphosphate | mitochondrion | 2.7.4.6 | NME4 or NME6 | -
ATP:Deoxyguanosine 5-Phosphotransferase | ATP + Deoxyguanosine => Hydrogen Ion + ADP + 2'-Deoxyguanosine 5'-monophosphate | cytosol | 2.7.1.113 | DGUOK | -
5'-Nucleotidase (dGMP) | H2O + 2'-Deoxyguanosine 5'-monophosphate => Phosphate + Deoxyguanosine | cytosol | 3.1.3.5, 3.1.3.89 | NT5C2 or NT5C or NT5C1B or NT5C1B or NT5C1A or NT5C3A or NT5E | -
DUTP Diphosphatase | H2O + Deoxyuridine triphosphate => Hydrogen Ion + Pyrophosphate + dUMP | mitochondrion | 3.6.1.-, 3.6.1.23, 3.6.1.9 | DUT or ITPA | -
"Uridylate Kinase (dUMP), Mitochondrial" | ATP + dUMP <=> ADP + dUDP | mitochondrion | 2.7.4.13, 2.7.4.4, 2.7.4.9 | DTYMK | -
"Nucleoside-Diphosphate Kinase (ATP:dUDP), Mitochondrial" | ATP + dUDP <=> ADP + Deoxyuridine triphosphate | mitochondrion | 2.7.4.6 | NME4 or NME6 | -
DUTP Diphosphatase | H2O + Deoxyuridine triphosphate => Hydrogen Ion + Pyrophosphate + dUMP | mitochondrion | 3.6.1.-, 3.6.1.23, 3.6.1.9 | DUT or ITPA | -
"5'-Nucleotidase (dUMP), Mitochondrial" | H2O + dUMP => Phosphate + Deoxyuridine | mitochondrion | 3.1.3.5, 3.1.3.89 | NT5M | -
"Deoxyuridine Kinase (ATP:Deoxyuridine), Mitochondrial" | ATP + Deoxyuridine => Hydrogen Ion + ADP + dUMP | mitochondrion | 2.7.1.145, 2.7.1.21 | TK2 | -
"Uridylate Kinase (dUMP), Mitochondrial" | ATP + dUMP <=> ADP + dUDP | mitochondrion | 2.7.4.13, 2.7.4.4, 2.7.4.9 | DTYMK | -
"Nucleoside-Diphosphate Kinase (ATP:dUDP), Mitochondrial" | ATP + dUDP <=> ADP + Deoxyuridine triphosphate | mitochondrion | 2.7.4.6 | NME4 or NME6 | -
"5'-Nucleotidase (dTMP), Mitochondrial" | H2O + 5-Thymidylic acid => Phosphate + Thymidine | mitochondrion | 3.1.3.35, 3.1.3.5, 3.1.3.89 | NT5M | -
Thymidine Kinase (ATP:Thymidine) | ATP + Thymidine => Hydrogen Ion + ADP + 5-Thymidylic acid | mitochondrion | 2.7.1.145, 2.7.1.21 | TK2 | -
ATP:Deoxyguanosine 5-Phosphotransferase | ATP + Deoxyguanosine => Hydrogen Ion + ADP + 2'-Deoxyguanosine 5'-monophosphate | cytosol | 2.7.1.113 | DGUOK | -
5'-Nucleotidase (dGMP) | H2O + 2'-Deoxyguanosine 5'-monophosphate => Phosphate + Deoxyguanosine | cytosol | 3.1.3.5, 3.1.3.89 | NT5C2 or NT5C or NT5C1B or NT5C1B or NT5C1A or NT5C3A or NT5E | -
Adentylate Kinase (GTP) | AMP + Guanosine triphosphate <=> ADP + Guanosine diphosphate | mitochondrion | 2.7.4.10, 2.7.4.4 | AK3 | -
"Nucleoside-Diphosphate Kinase (ATP:GDP), Mitochondrial" | ATP + Guanosine diphosphate <=> ADP + Guanosine triphosphate | mitochondrion | 2.7.4.6 | NME4 or NME6 | -
DUTP Diphosphatase | H2O + Deoxyuridine triphosphate => Hydrogen Ion + Pyrophosphate + dUMP | mitochondrion | 3.6.1.-, 3.6.1.23, 3.6.1.9 | DUT or ITPA | -
"5'-Nucleotidase (dUMP), Mitochondrial" | H2O + dUMP => Phosphate + Deoxyuridine | mitochondrion | 3.1.3.5, 3.1.3.89 | NT5M | -
"Uridylate Kinase (dUMP), Mitochondrial" | ATP + dUMP <=> ADP + dUDP | mitochondrion | 2.7.4.13, 2.7.4.4, 2.7.4.9 | DTYMK | -
"Nucleoside-Diphosphate Kinase (ATP:dUDP), Mitochondrial" | ATP + dUDP <=> ADP + Deoxyuridine triphosphate | mitochondrion | 2.7.4.6 | NME4 or NME6 | -
"5'-Nucleotidase (dTMP), Mitochondrial" | H2O + 5-Thymidylic acid => Phosphate + Thymidine | mitochondrion | 3.1.3.35, 3.1.3.5, 3.1.3.89 | NT5M | -
Thymidine Kinase (ATP:Thymidine) | ATP + Thymidine => Hydrogen Ion + ADP + 5-Thymidylic acid | mitochondrion | 2.7.1.145, 2.7.1.21 | TK2 | -
Adentylate Kinase (GTP) | AMP + Guanosine triphosphate <=> ADP + Guanosine diphosphate | mitochondrion | 2.7.4.10, 2.7.4.4 | AK3 | -
"Nucleoside-Diphosphate Kinase (ATP:GDP), Mitochondrial" | ATP + Guanosine diphosphate <=> ADP + Guanosine triphosphate | mitochondrion | 2.7.4.6 | NME4 or NME6 | -
DUTP Diphosphatase | H2O + Deoxyuridine triphosphate => Hydrogen Ion + Pyrophosphate + dUMP | mitochondrion | 3.6.1.-, 3.6.1.23, 3.6.1.9 | DUT or ITPA | -
"Uridylate Kinase (dUMP), Mitochondrial" | ATP + dUMP <=> ADP + dUDP | mitochondrion | 2.7.4.13, 2.7.4.4, 2.7.4.9 | DTYMK | -
"Nucleoside-Diphosphate Kinase (ATP:dUDP), Mitochondrial" | ATP + dUDP <=> ADP + Deoxyuridine triphosphate | mitochondrion | 2.7.4.6 | NME4 or NME6 | -
ATP:Deoxyguanosine 5-Phosphotransferase | ATP + Deoxyguanosine => Hydrogen Ion + ADP + 2'-Deoxyguanosine 5'-monophosphate | cytosol | 2.7.1.113 | DGUOK | -
5'-Nucleotidase (dGMP) | H2O + 2'-Deoxyguanosine 5'-monophosphate => Phosphate + Deoxyguanosine | cytosol | 3.1.3.5, 3.1.3.89 | NT5C2 or NT5C or NT5C1B or NT5C1B or NT5C1A or NT5C3A or NT5E | -
DUTP Diphosphatase | H2O + Deoxyuridine triphosphate => Hydrogen Ion + Pyrophosphate + dUMP | mitochondrion | 3.6.1.-, 3.6.1.23, 3.6.1.9 | DUT or ITPA | -
"Uridylate Kinase (dUMP), Mitochondrial" | ATP + dUMP <=> ADP + dUDP | mitochondrion | 2.7.4.13, 2.7.4.4, 2.7.4.9 | DTYMK | -
"Nucleoside-Diphosphate Kinase (ATP:dUDP), Mitochondrial" | ATP + dUDP <=> ADP + Deoxyuridine triphosphate | mitochondrion | 2.7.4.6 | NME4 or NME6 | -
ATP:Deoxyguanosine 5-Phosphotransferase | ATP + Deoxyguanosine => Hydrogen Ion + ADP + 2'-Deoxyguanosine 5'-monophosphate | cytosol | 2.7.1.113 | DGUOK | -
5'-Nucleotidase (dGMP) | H2O + 2'-Deoxyguanosine 5'-monophosphate => Phosphate + Deoxyguanosine | cytosol | 3.1.3.5, 3.1.3.89 | NT5C2 or NT5C or NT5C1B or NT5C1B or NT5C1A or NT5C3A or NT5E | -
DUTP Diphosphatase | H2O + Deoxyuridine triphosphate => Hydrogen Ion + Pyrophosphate + dUMP | mitochondrion | 3.6.1.-, 3.6.1.23, 3.6.1.9 | DUT or ITPA | -
"Uridylate Kinase (dUMP), Mitochondrial" | ATP + dUMP <=> ADP + dUDP | mitochondrion | 2.7.4.13, 2.7.4.4, 2.7.4.9 | DTYMK | -
"Nucleoside-Diphosphate Kinase (ATP:dUDP), Mitochondrial" | ATP + dUDP <=> ADP + Deoxyuridine triphosphate | mitochondrion | 2.7.4.6 | NME4 or NME6 | -
ATP:Deoxyguanosine 5-Phosphotransferase | ATP + Deoxyguanosine => Hydrogen Ion + ADP + 2'-Deoxyguanosine 5'-monophosphate | cytosol | 2.7.1.113 | DGUOK | -
5'-Nucleotidase (dGMP) | H2O + 2'-Deoxyguanosine 5'-monophosphate => Phosphate + Deoxyguanosine | cytosol | 3.1.3.5, 3.1.3.89 | NT5C2 or NT5C or NT5C1B or NT5C1B or NT5C1A or NT5C3A or NT5E | -
"Nucleoside-Diphosphate Kinase (ATP:GDP), Mitochondrial" | ATP + Guanosine diphosphate <=> ADP + Guanosine triphosphate | mitochondrion | 2.7.4.6 | NME4 or NME6 | -
Adentylate Kinase (GTP) | AMP + Guanosine triphosphate <=> ADP + Guanosine diphosphate | mitochondrion | 2.7.4.10, 2.7.4.4 | AK3 | -
"5'-Nucleotidase (dTMP), Mitochondrial" | H2O + 5-Thymidylic acid => Phosphate + Thymidine | mitochondrion | 3.1.3.35, 3.1.3.5, 3.1.3.89 | NT5M | -
Thymidine Kinase (ATP:Thymidine) | ATP + Thymidine => Hydrogen Ion + ADP + 5-Thymidylic acid | mitochondrion | 2.7.1.145, 2.7.1.21 | TK2 | -
Adentylate Kinase (GTP) | AMP + Guanosine triphosphate <=> ADP + Guanosine diphosphate | mitochondrion | 2.7.4.10, 2.7.4.4 | AK3 | -
"Nucleoside-Diphosphate Kinase (ATP:GDP), Mitochondrial" | ATP + Guanosine diphosphate <=> ADP + Guanosine triphosphate | mitochondrion | 2.7.4.6 | NME4 or NME6 | -
"5'-Nucleotidase (dTMP), Mitochondrial" | H2O + 5-Thymidylic acid => Phosphate + Thymidine | mitochondrion | 3.1.3.35, 3.1.3.5, 3.1.3.89 | NT5M | -
Thymidine Kinase (ATP:Thymidine) | ATP + Thymidine => Hydrogen Ion + ADP + 5-Thymidylic acid | mitochondrion | 2.7.1.145, 2.7.1.21 | TK2 | -
ATP:Deoxyguanosine 5-Phosphotransferase | ATP + Deoxyguanosine => Hydrogen Ion + ADP + 2'-Deoxyguanosine 5'-monophosphate | cytosol | 2.7.1.113 | DGUOK | -
5'-Nucleotidase (dGMP) | H2O + 2'-Deoxyguanosine 5'-monophosphate => Phosphate + Deoxyguanosine | cytosol | 3.1.3.5, 3.1.3.89 | NT5C2 or NT5C or NT5C1B or NT5C1B or NT5C1A or NT5C3A or NT5E | -
Adentylate Kinase (GTP) | AMP + Guanosine triphosphate <=> ADP + Guanosine diphosphate | mitochondrion | 2.7.4.10, 2.7.4.4 | AK3 | -
"Nucleoside-Diphosphate Kinase (ATP:GDP), Mitochondrial" | ATP + Guanosine diphosphate <=> ADP + Guanosine triphosphate | mitochondrion | 2.7.4.6 | NME4 or NME6 | -
ATP:Deoxyguanosine 5-Phosphotransferase | ATP + Deoxyguanosine => Hydrogen Ion + ADP + 2'-Deoxyguanosine 5'-monophosphate | cytosol | 2.7.1.113 | DGUOK | -
5'-Nucleotidase (dGMP) | H2O + 2'-Deoxyguanosine 5'-monophosphate => Phosphate + Deoxyguanosine | cytosol | 3.1.3.5, 3.1.3.89 | NT5C2 or NT5C or NT5C1B or NT5C1B or NT5C1A or NT5C3A or NT5E | -
Adentylate Kinase (GTP) | AMP + Guanosine triphosphate <=> ADP + Guanosine diphosphate | mitochondrion | 2.7.4.10, 2.7.4.4 | AK3 | -
"Nucleoside-Diphosphate Kinase (ATP:GDP), Mitochondrial" | ATP + Guanosine diphosphate <=> ADP + Guanosine triphosphate | mitochondrion | 2.7.4.6 | NME4 or NME6 | -
DUTP Diphosphatase | H2O + Deoxyuridine triphosphate => Hydrogen Ion + Pyrophosphate + dUMP | mitochondrion | 3.6.1.-, 3.6.1.23, 3.6.1.9 | DUT or ITPA | -
"5'-Nucleotidase (dUMP), Mitochondrial" | H2O + dUMP => Phosphate + Deoxyuridine | mitochondrion | 3.1.3.5, 3.1.3.89 | NT5M | -
"Deoxyuridine Kinase (ATP:Deoxyuridine), Mitochondrial" | ATP + Deoxyuridine => Hydrogen Ion + ADP + dUMP | mitochondrion | 2.7.1.145, 2.7.1.21 | TK2 | -
"Uridylate Kinase (dUMP), Mitochondrial" | ATP + dUMP <=> ADP + dUDP | mitochondrion | 2.7.4.13, 2.7.4.4, 2.7.4.9 | DTYMK | -
"Nucleoside-Diphosphate Kinase (ATP:dUDP), Mitochondrial" | ATP + dUDP <=> ADP + Deoxyuridine triphosphate | mitochondrion | 2.7.4.6 | NME4 or NME6 | -
DUTP Diphosphatase | H2O + Deoxyuridine triphosphate => Hydrogen Ion + Pyrophosphate + dUMP | mitochondrion | 3.6.1.-, 3.6.1.23, 3.6.1.9 | DUT or ITPA | -
"Uridylate Kinase (dUMP), Mitochondrial" | ATP + dUMP <=> ADP + dUDP | mitochondrion | 2.7.4.13, 2.7.4.4, 2.7.4.9 | DTYMK | -
"Nucleoside-Diphosphate Kinase (ATP:dUDP), Mitochondrial" | ATP + dUDP <=> ADP + Deoxyuridine triphosphate | mitochondrion | 2.7.4.6 | NME4 or NME6 | -
"5'-Nucleotidase (dTMP), Mitochondrial" | H2O + 5-Thymidylic acid => Phosphate + Thymidine | mitochondrion | 3.1.3.35, 3.1.3.5, 3.1.3.89 | NT5M | -
Thymidine Kinase (ATP:Thymidine) | ATP + Thymidine => Hydrogen Ion + ADP + 5-Thymidylic acid | mitochondrion | 2.7.1.145, 2.7.1.21 | TK2 | -
Deoxyadenosine Kinase | ATP + Deoxyadenosine => Hydrogen Ion + ADP + Deoxyadenosine monophosphate | cytosol | 2.7.1.145, 2.7.1.74, 2.7.1.76 | - | -
5'-Nucleotidase (dAMP) | H2O + Deoxyadenosine monophosphate => Phosphate + Deoxyadenosine | cytosol | 3.1.3.5, 3.1.3.89 | NT5C2 or NT5C or NT5C1B or NT5C1B or NT5C1A or NT5C3A or NT5E | -
Thymidine Kinase (ATP:Thymidine) | ATP + Thymidine => Hydrogen Ion + ADP + 5-Thymidylic acid | mitochondrion | 2.7.1.145, 2.7.1.21 | TK2 | -
"5'-Nucleotidase (dTMP), Mitochondrial" | H2O + 5-Thymidylic acid => Phosphate + Thymidine | mitochondrion | 3.1.3.35, 3.1.3.5, 3.1.3.89 | NT5M | -
ATP:Deoxyguanosine 5-Phosphotransferase | ATP + Deoxyguanosine => Hydrogen Ion + ADP + 2'-Deoxyguanosine 5'-monophosphate | cytosol | 2.7.1.113 | DGUOK | -
5'-Nucleotidase (dGMP) | H2O + 2'-Deoxyguanosine 5'-monophosphate => Phosphate + Deoxyguanosine | cytosol | 3.1.3.5, 3.1.3.89 | NT5C2 or NT5C or NT5C1B or NT5C1B or NT5C1A or NT5C3A or NT5E | -
DUTP Diphosphatase | H2O + Deoxyuridine triphosphate => Hydrogen Ion + Pyrophosphate + dUMP | mitochondrion | 3.6.1.-, 3.6.1.23, 3.6.1.9 | DUT or ITPA | -
"Uridylate Kinase (dUMP), Mitochondrial" | ATP + dUMP <=> ADP + dUDP | mitochondrion | 2.7.4.13, 2.7.4.4, 2.7.4.9 | DTYMK | -
"Nucleoside-Diphosphate Kinase (ATP:dUDP), Mitochondrial" | ATP + dUDP <=> ADP + Deoxyuridine triphosphate | mitochondrion | 2.7.4.6 | NME4 or NME6 | -
DUTP Diphosphatase | H2O + Deoxyuridine triphosphate => Hydrogen Ion + Pyrophosphate + dUMP | mitochondrion | 3.6.1.-, 3.6.1.23, 3.6.1.9 | DUT or ITPA | -
"Uridylate Kinase (dUMP), Mitochondrial" | ATP + dUMP <=> ADP + dUDP | mitochondrion | 2.7.4.13, 2.7.4.4, 2.7.4.9 | DTYMK | -
"Nucleoside-Diphosphate Kinase (ATP:dUDP), Mitochondrial" | ATP + dUDP <=> ADP + Deoxyuridine triphosphate | mitochondrion | 2.7.4.6 | NME4 or NME6 | -
ATP:Deoxyguanosine 5-Phosphotransferase | ATP + Deoxyguanosine => Hydrogen Ion + ADP + 2'-Deoxyguanosine 5'-monophosphate | cytosol | 2.7.1.113 | DGUOK | -
5'-Nucleotidase (dGMP) | H2O + 2'-Deoxyguanosine 5'-monophosphate => Phosphate + Deoxyguanosine | cytosol | 3.1.3.5, 3.1.3.89 | NT5C2 or NT5C or NT5C1B or NT5C1B or NT5C1A or NT5C3A or NT5E | -
DUTP Diphosphatase | H2O + Deoxyuridine triphosphate => Hydrogen Ion + Pyrophosphate + dUMP | mitochondrion | 3.6.1.-, 3.6.1.23, 3.6.1.9 | DUT or ITPA | -
"Uridylate Kinase (dUMP), Mitochondrial" | ATP + dUMP <=> ADP + dUDP | mitochondrion | 2.7.4.13, 2.7.4.4, 2.7.4.9 | DTYMK | -
"Nucleoside-Diphosphate Kinase (ATP:dUDP), Mitochondrial" | ATP + dUDP <=> ADP + Deoxyuridine triphosphate | mitochondrion | 2.7.4.6 | NME4 or NME6 | -
DUTP Diphosphatase | H2O + Deoxyuridine triphosphate => Hydrogen Ion + Pyrophosphate + dUMP | mitochondrion | 3.6.1.-, 3.6.1.23, 3.6.1.9 | DUT or ITPA | -
"Uridylate Kinase (dUMP), Mitochondrial" | ATP + dUMP <=> ADP + dUDP | mitochondrion | 2.7.4.13, 2.7.4.4, 2.7.4.9 | DTYMK | -
"Nucleoside-Diphosphate Kinase (ATP:dUDP), Mitochondrial" | ATP + dUDP <=> ADP + Deoxyuridine triphosphate | mitochondrion | 2.7.4.6 | NME4 or NME6 | -
DUTP Diphosphatase | H2O + Deoxyuridine triphosphate => Hydrogen Ion + Pyrophosphate + dUMP | mitochondrion | 3.6.1.-, 3.6.1.23, 3.6.1.9 | DUT or ITPA | -
"Uridylate Kinase (dUMP), Mitochondrial" | ATP + dUMP <=> ADP + dUDP | mitochondrion | 2.7.4.13, 2.7.4.4, 2.7.4.9 | DTYMK | -
"Nucleoside-Diphosphate Kinase (ATP:dUDP), Mitochondrial" | ATP + dUDP <=> ADP + Deoxyuridine triphosphate | mitochondrion | 2.7.4.6 | NME4 or NME6 | -
"Nucleoside-Diphosphate Kinase (ATP:GDP), Mitochondrial" | ATP + Guanosine diphosphate <=> ADP + Guanosine triphosphate | mitochondrion | 2.7.4.6 | NME4 or NME6 | -
Adentylate Kinase (GTP) | AMP + Guanosine triphosphate <=> ADP + Guanosine diphosphate | mitochondrion | 2.7.4.10, 2.7.4.4 | AK3 | -
Adentylate Kinase (GTP) | AMP + Guanosine triphosphate <=> ADP + Guanosine diphosphate | mitochondrion | 2.7.4.10, 2.7.4.4 | AK3 | -
"Nucleoside-Diphosphate Kinase (ATP:GDP), Mitochondrial" | ATP + Guanosine diphosphate <=> ADP + Guanosine triphosphate | mitochondrion | 2.7.4.6 | NME4 or NME6 | -
DUTP Diphosphatase | H2O + Deoxyuridine triphosphate => Hydrogen Ion + Pyrophosphate + dUMP | mitochondrion | 3.6.1.-, 3.6.1.23, 3.6.1.9 | DUT or ITPA | -
"Uridylate Kinase (dUMP), Mitochondrial" | ATP + dUMP <=> ADP + dUDP | mitochondrion | 2.7.4.13, 2.7.4.4, 2.7.4.9 | DTYMK | -
"Nucleoside-Diphosphate Kinase (ATP:dUDP), Mitochondrial" | ATP + dUDP <=> ADP + Deoxyuridine triphosphate | mitochondrion | 2.7.4.6 | NME4 or NME6 | -
ATP:Deoxyguanosine 5-Phosphotransferase | ATP + Deoxyguanosine => Hydrogen Ion + ADP + 2'-Deoxyguanosine 5'-monophosphate | cytosol | 2.7.1.113 | DGUOK | -
5'-Nucleotidase (dGMP) | H2O + 2'-Deoxyguanosine 5'-monophosphate => Phosphate + Deoxyguanosine | cytosol | 3.1.3.5, 3.1.3.89 | NT5C2 or NT5C or NT5C1B or NT5C1B or NT5C1A or NT5C3A or NT5E | -
DUTP Diphosphatase | H2O + Deoxyuridine triphosphate => Hydrogen Ion + Pyrophosphate + dUMP | mitochondrion | 3.6.1.-, 3.6.1.23, 3.6.1.9 | DUT or ITPA | -
"Uridylate Kinase (dUMP), Mitochondrial" | ATP + dUMP <=> ADP + dUDP | mitochondrion | 2.7.4.13, 2.7.4.4, 2.7.4.9 | DTYMK | -
"Nucleoside-Diphosphate Kinase (ATP:dUDP), Mitochondrial" | ATP + dUDP <=> ADP + Deoxyuridine triphosphate | mitochondrion | 2.7.4.6 | NME4 or NME6 | -
ATP:Deoxyguanosine 5-Phosphotransferase | ATP + Deoxyguanosine => Hydrogen Ion + ADP + 2'-Deoxyguanosine 5'-monophosphate | cytosol | 2.7.1.113 | DGUOK | -
5'-Nucleotidase (dGMP) | H2O + 2'-Deoxyguanosine 5'-monophosphate => Phosphate + Deoxyguanosine | cytosol | 3.1.3.5, 3.1.3.89 | NT5C2 or NT5C or NT5C1B or NT5C1B or NT5C1A or NT5C3A or NT5E | -
Adentylate Kinase (GTP) | AMP + Guanosine triphosphate <=> ADP + Guanosine diphosphate | mitochondrion | 2.7.4.10, 2.7.4.4 | AK3 | -
"Nucleoside-Diphosphate Kinase (ATP:GDP), Mitochondrial" | ATP + Guanosine diphosphate <=> ADP + Guanosine triphosphate | mitochondrion | 2.7.4.6 | NME4 or NME6 | -
DUTP Diphosphatase | H2O + Deoxyuridine triphosphate => Hydrogen Ion + Pyrophosphate + dUMP | mitochondrion | 3.6.1.-, 3.6.1.23, 3.6.1.9 | DUT or ITPA | -
"Uridylate Kinase (dUMP), Mitochondrial" | ATP + dUMP <=> ADP + dUDP | mitochondrion | 2.7.4.13, 2.7.4.4, 2.7.4.9 | DTYMK | -
"Nucleoside-Diphosphate Kinase (ATP:dUDP), Mitochondrial" | ATP + dUDP <=> ADP + Deoxyuridine triphosphate | mitochondrion | 2.7.4.6 | NME4 or NME6 | -
ATP:Deoxyguanosine 5-Phosphotransferase | ATP + Deoxyguanosine => Hydrogen Ion + ADP + 2'-Deoxyguanosine 5'-monophosphate | cytosol | 2.7.1.113 | DGUOK | -
5'-Nucleotidase (dGMP) | H2O + 2'-Deoxyguanosine 5'-monophosphate => Phosphate + Deoxyguanosine | cytosol | 3.1.3.5, 3.1.3.89 | NT5C2 or NT5C or NT5C1B or NT5C1B or NT5C1A or NT5C3A or NT5E | -
Adentylate Kinase (GTP) | AMP + Guanosine triphosphate <=> ADP + Guanosine diphosphate | mitochondrion | 2.7.4.10, 2.7.4.4 | AK3 | -
"Nucleoside-Diphosphate Kinase (ATP:GDP), Mitochondrial" | ATP + Guanosine diphosphate <=> ADP + Guanosine triphosphate | mitochondrion | 2.7.4.6 | NME4 or NME6 | -
Adentylate Kinase (GTP) | AMP + Guanosine triphosphate <=> ADP + Guanosine diphosphate | mitochondrion | 2.7.4.10, 2.7.4.4 | AK3 | -
"Nucleoside-Diphosphate Kinase (ATP:GDP), Mitochondrial" | ATP + Guanosine diphosphate <=> ADP + Guanosine triphosphate | mitochondrion | 2.7.4.6 | NME4 or NME6 | -
ATP:Deoxyguanosine 5-Phosphotransferase | ATP + Deoxyguanosine => Hydrogen Ion + ADP + 2'-Deoxyguanosine 5'-monophosphate | cytosol | 2.7.1.113 | DGUOK | -
5'-Nucleotidase (dGMP) | H2O + 2'-Deoxyguanosine 5'-monophosphate => Phosphate + Deoxyguanosine | cytosol | 3.1.3.5, 3.1.3.89 | NT5C2 or NT5C or NT5C1B or NT5C1B or NT5C1A or NT5C3A or NT5E | -
ATP:Deoxyguanosine 5-Phosphotransferase | ATP + Deoxyguanosine => Hydrogen Ion + ADP + 2'-Deoxyguanosine 5'-monophosphate | cytosol | 2.7.1.113 | DGUOK | -
5'-Nucleotidase (dGMP) | H2O + 2'-Deoxyguanosine 5'-monophosphate => Phosphate + Deoxyguanosine | cytosol | 3.1.3.5, 3.1.3.89 | NT5C2 or NT5C or NT5C1B or NT5C1B or NT5C1A or NT5C3A or NT5E | -
"5'-Nucleotidase (dTMP), Mitochondrial" | H2O + 5-Thymidylic acid => Phosphate + Thymidine | mitochondrion | 3.1.3.35, 3.1.3.5, 3.1.3.89 | NT5M | -
Thymidine Kinase (ATP:Thymidine) | ATP + Thymidine => Hydrogen Ion + ADP + 5-Thymidylic acid | mitochondrion | 2.7.1.145, 2.7.1.21 | TK2 | -

Subsystem: Nucleotide interconversion